Glycine, serine and threonine metabolism - Pandoraea sp. XY-2
KEGG pathway pand00260
Organism: Pandoraea sp. XY-2 (Prokaryotes > Bacteria > Betaproteobacteria > Pandoraea)
Derived from the reference map by orthology, which does not show that the pathway is active here.
Class: Metabolism > Amino acid metabolism

Serine is derived from 3-phospho-D-glycerate, an intermediate of glycolysis, and glycine is derived from serine. Threonine is an essential amino acid, which animals cannot synthesize. In bacteria and plants, threonine is derived from aspartate.

## Threonine biosynthesis, aspartate => homoserine => threonine (module M00018, complete in this genome)
(1) L-Aspartate => 4-Phospho-L-aspartate. ATP + L-Aspartate <=> ADP + 4-Phospho-L-aspartate (R00480, EC 2.7.2.4). Catalysed by aspartate kinase: DRB87_08860.
(2) 4-Phospho-L-aspartate => L-Aspartate 4-semialdehyde. L-Aspartate 4-semialdehyde + Orthophosphate + NADP+ <=> 4-Phospho-L-aspartate + NADPH + H+ (R02291, EC 1.2.1.11). Catalysed by aspartate-semialdehyde dehydrogenase: asd (DRB87_08710).
(3) L-Aspartate 4-semialdehyde <=> L-Homoserine. L-Homoserine + NAD+ <=> L-Aspartate 4-semialdehyde + NADH + H+ (R01773, EC 1.1.1.3). Catalysed by homoserine dehydrogenase: DRB87_09940. Alternatively: L-Homoserine + NADP+ <=> L-Aspartate 4-semialdehyde + NADPH + H+ (R01775, EC 1.1.1.3). Catalysed by homoserine dehydrogenase: DRB87_09940.
(4) L-Homoserine => O-Phospho-L-homoserine. ATP + L-Homoserine <=> ADP + O-Phospho-L-homoserine (R01771, EC 2.7.1.39). Catalysed by homoserine kinase type II: DRB87_14920.
(5) O-Phospho-L-homoserine => L-Threonine. O-Phospho-L-homoserine + H2O <=> L-Threonine + Orthophosphate (R01466, EC 4.2.3.1). Catalysed by threonine synthase: DRB87_02550, DRB87_09945.

## Serine biosynthesis, glycerate-3P => serine (module M00020, partly present)
(1) 3-Phospho-D-glycerate <=> 3-Phosphonooxypyruvate. 3-Phospho-D-glycerate + NAD+ <=> 3-Phosphonooxypyruvate + NADH + H+ (R01513, EC 1.1.1.95). Catalysed by D-3-phosphoglycerate dehydrogenase / 2-oxoglutarate reductase: DRB87_00835, DRB87_14735.
(2) 3-Phosphonooxypyruvate <=> O-Phospho-L-serine. Reaction R04173. No gene is listed for this step.
(3) O-Phospho-L-serine => L-Serine. O-Phospho-L-serine + H2O <=> L-Serine + Orthophosphate (R00582, EC 3.1.3.3). Catalysed by phosphoserine phosphatase: serB (DRB87_13070).

## Glycine cleavage system (module M00621, partly present)
(1) Glycine + Lipoylprotein => [Protein]-S8-aminomethyldihydrolipoyllysine + CO2. Reaction R03425. No gene is listed for this step.
(2) [Protein]-S8-aminomethyldihydrolipoyllysine + Tetrahydrofolate <=> Dihydrolipoylprotein + 5,10-Methylenetetrahydrofolate + Ammonia (R04125, EC 2.1.2.10). Catalysed by glycine cleavage system T protein (aminomethyltransferase): gcvT (DRB87_22250).
(3) Dihydrolipoylprotein => Lipoylprotein. Dihydrolipoylprotein + NAD+ <=> Lipoylprotein + NADH + H+ (R03815, EC 1.8.1.4). Catalysed by dihydrolipoyl dehydrogenase: lpdA (DRB87_09180), lpdA (DRB87_13280).
(4) From the substrate of step 2: Glycine + Tetrahydrofolate => Ammonia + 5,10-Methylenetetrahydrofolate. Glycine + Tetrahydrofolate + NAD+ <=> 5,10-Methylenetetrahydrofolate + Ammonia + CO2 + NADH + H+ (R01221, EC 1.4.1.27). Catalysed by dihydrolipoyl dehydrogenase: lpdA; glycine cleavage system T protein (aminomethyltransferase): gcvT; glycine cleavage system H protein: gcvH (DRB87_22245).

## Further reactions
  Glycine <=> L-Serine. 5,10-Methylenetetrahydrofolate + Glycine + H2O <=> Tetrahydrofolate + L-Serine (R00945, EC 2.1.2.1). Catalysed by glycine hydroxymethyltransferase: glyA (DRB87_15870).
  L-Serine => Pyruvate. L-Serine <=> Pyruvate + Ammonia (R00220, EC 4.3.1.17, 4.3.1.19). Catalysed by L-serine dehydratase: DRB87_22235; threonine dehydratase: ilvA (DRB87_03860), DRB87_13050.
  L-Threonine <=> Glycine. L-Threonine <=> Glycine + Acetaldehyde (R00751, EC 4.1.2.48). Catalysed by threonine aldolase: DRB87_14960.
  Glycine => Glyoxylate. Glycine + H2O + Oxygen <=> Glyoxylate + Ammonia + Hydrogen peroxide (R00366, EC 1.4.3.3). Catalysed by D-amino-acid oxidase: DRB87_02555.
  Glycine <=> L-2-Amino-3-oxobutanoic acid. Acetyl-CoA + Glycine <=> CoA + L-2-Amino-3-oxobutanoic acid (R00371, EC 2.3.1.29). Catalysed by glycine C-acetyltransferase: kbl (DRB87_19470).
  Glycine <=> Glyoxylate. Glycine + 2-Oxoglutarate <=> Glyoxylate + L-Glutamate (R00372, EC 2.6.1.44). Catalysed by alanine-glyoxylate transaminase / serine-glyoxylate transaminase / serine-pyruvate transaminase: DRB87_16140.
  Glycine <=> L-Allothreonine. L-Allothreonine <=> Glycine + Acetaldehyde (R06171, EC 4.1.2.48). Catalysed by threonine aldolase: DRB87_14960.
  L-Threonine => 2-Oxobutanoate. L-Threonine <=> 2-Oxobutanoate + Ammonia (R00996, EC 4.3.1.19). Catalysed by threonine dehydratase: ilvA, DRB87_13050.
  L-Serine <=> Hydroxypyruvate. L-Serine + Pyruvate <=> Hydroxypyruvate + L-Alanine (R00585, EC 2.6.1.51). Catalysed by alanine-glyoxylate transaminase / serine-glyoxylate transaminase / serine-pyruvate transaminase: DRB87_16140.
  L-Serine <=> Glycine. L-Serine + Glyoxylate <=> Hydroxypyruvate + Glycine (R00588, EC 2.6.1.45). Catalysed by alanine-glyoxylate transaminase / serine-glyoxylate transaminase / serine-pyruvate transaminase: DRB87_16140.
  L-Serine => Phosphatidylserine. CDP-diacylglycerol + L-Serine <=> CMP + Phosphatidylserine (R01800, EC 2.7.8.8). Catalysed by CDP-diacylglycerol---serine O-phosphatidyltransferase: pssA (DRB87_13755).
  L-Serine => L-Tryptophan. L-Serine + Indoleglycerol phosphate <=> L-Tryptophan + D-Glyceraldehyde 3-phosphate + H2O (R02722, EC 4.2.1.20). Catalysed by tryptophan synthase alpha chain: DRB87_08745; tryptophan synthase beta chain: trpB (DRB87_08735).
  D-Glycerate <=> Hydroxypyruvate. D-Glycerate + NAD+ <=> Hydroxypyruvate + NADH + H+ (R01388, EC 1.1.1.81). Catalysed by glyoxylate/hydroxypyruvate/2-ketogluconate reductase: DRB87_04125; glyoxylate/hydroxypyruvate reductase: DRB87_06505.
  D-Glycerate <=> Hydroxypyruvate. D-Glycerate + NADP+ <=> Hydroxypyruvate + NADPH + H+ (R01392, EC 1.1.1.79, 1.1.1.81). Catalysed by glyoxylate/hydroxypyruvate/2-ketogluconate reductase: DRB87_04125; glyoxylate/hydroxypyruvate reductase: DRB87_06505.
  2-Phospho-D-glycerate <=> 3-Phospho-D-glycerate (R01518, EC 5.4.2.11). Catalysed by 2,3-bisphosphoglycerate-dependent phosphoglycerate mutase: DRB87_02475; 2,3-bisphosphoglycerate-dependent phosphoglycerate mutase: DRB87_04095.

## Compounds on the reference map, across all species
CO2; Ammonia; Pyruvate; Glycine; Glyoxylate; L-Aspartate; L-Serine; L-Tryptophan; L-Cysteine; Tetrahydrofolate; 2-Oxobutanoate; Choline; 5,10-Methylenetetrahydrofolate; Hydroxypyruvate; L-Threonine; 3-Phospho-D-glycerate; Sarcosine; D-Glycerate; L-Homoserine; Creatine; 5-Aminolevulinate; L-Aspartate 4-semialdehyde; Methylglyoxal; Betaine aldehyde; Guanidinoacetate; 2-Phospho-D-glycerate; Betaine; D-Serine; 1,3-Diaminopropane; O-Phospho-L-serine; N,N-Dimethylglycine; O-Phospho-L-homoserine; [Protein]-S8-aminomethyldihydrolipoyllysine; Aminoacetone; Lipoylprotein; L-Cystathionine; Phosphatidylserine; Dihydrolipoylprotein; 4-Phospho-L-aspartate; (R)-1-Aminopropan-2-ol; 3-Phosphonooxypyruvate; L-2,4-Diaminobutanoate; L-2-Amino-3-oxobutanoic acid; L-Allothreonine; Ectoine; N(gamma)-Acetyldiaminobutyrate; 5-Hydroxyectoine; N(alpha)-Acetyl-L-2,4-diaminobutyrate; (2S,3S)-2-Acetamido-3-hydroxy-4-aminobutyrate; 4-Amino-L-allothreonine

## Modules complete in this genome
  Threonine biosynthesis, aspartate => homoserine => threonine (M00018)

## Related pathways
  Glycolysis / Gluconeogenesis; Citrate cycle (TCA cycle); Purine metabolism; Alanine, aspartate and glutamate metabolism; Cysteine and methionine metabolism; Valine, leucine and isoleucine biosynthesis; Lysine biosynthesis; Arginine and proline metabolism; Cyanoamino acid metabolism; D-Amino acid metabolism; Glycerophospholipid metabolism; Pyruvate metabolism; Glyoxylate and dicarboxylate metabolism; Propanoate metabolism; Methane metabolism; Porphyrin metabolism; Sulfur metabolism
